Pathway: Metabolic pathways - Microvirga thermotolerans (part 8 of 8)
KEGG pathway mico01100
Organism: Microvirga thermotolerans (Prokaryotes > Bacteria > Alphaproteobacteria > Microvirga)
Projected from a reference pathway through KEGG orthologs, so not all of it need apply to this organism.

Further reactions
- Deoxycytidine <=> dCMP. dCMP + H2O <=> Deoxycytidine + Orthophosphate (R01664, EC 3.1.3.5, 3.1.3.89). Catalysed by 5'/3'-nucleotidase: surE; 5'-nucleotidase: GDR74_06320; 5'-nucleotidase / UDP-sugar diphosphatase: GDR74_03750.
- Butanoic acid <=> Butanoyl-CoA. Butanoyl-CoA + Acetate <=> Butanoic acid + Acetyl-CoA (R01179, EC 2.8.3.8). Catalysed by acetate CoA/acetoacetate CoA-transferase alpha subunit: GDR74_00365; acetate CoA/acetoacetate CoA-transferase beta subunit: GDR74_00360.
- Pyridoxal <=> Pyridoxamine. Pyridoxamine + H2O + Oxygen <=> Pyridoxal + Ammonia + Hydrogen peroxide (R01710, EC 1.4.3.5). Catalysed by pyridoxamine 5'-phosphate oxidase: pdxH.
- Pyridoxal <=> Pyridoxine. Pyridoxine + Oxygen <=> Pyridoxal + Hydrogen peroxide (R01711, EC 1.4.3.5). Catalysed by pyridoxamine 5'-phosphate oxidase: pdxH.
- (R)-S-Lactoylglutathione <=> (R)-Lactate. (R)-S-Lactoylglutathione + H2O <=> Glutathione + (R)-Lactate (R01736, EC 3.1.2.6). Catalysed by hydroxyacylglutathione hydrolase: gloB (GDR74_17050), GDR74_17730.
- O-Acetyl-L-homoserine <=> L-Homoserine. Acetyl-CoA + L-Homoserine <=> CoA + O-Acetyl-L-homoserine (R01776, EC 2.3.1.31). Catalysed by homoserine O-acetyltransferase/O-succinyltransferase: GDR74_17335.
- D-Glucosamine <=> D-Glucosamine 6-phosphate. ATP + D-Glucosamine <=> ADP + D-Glucosamine 6-phosphate (R01961, EC 2.7.1.8). Catalysed by glucosamine kinase: GDR74_16845.
- O-Acetyl-L-homoserine <=> L-Homocysteine. O-Acetyl-L-homoserine + Thiosulfate + Thioredoxin + H+ <=> L-Homocysteine + Sulfite + Thioredoxin disulfide + Acetate (R02026). Catalysed by cystathionine gamma-synthase: GDR74_17270; O-acetylhomoserine (thiol)-lyase: GDR74_10020.
- Imidazole-4-acetaldehyde <=> Imidazole-4-acetate. Imidazole-4-acetaldehyde + NAD+ + H2O <=> Imidazole-4-acetate + NADH + H+ (R04065, EC 1.2.1.3). Catalysed by aldehyde dehydrogenase (NAD+): GDR74_08010.
- N-Methylhistamine <=> Methylimidazole acetaldehyde. N-Methylhistamine + H2O + Oxygen <=> Methylimidazole acetaldehyde + Ammonia + Hydrogen peroxide (R04674, EC 1.4.3.4). Catalysed by monoamine oxidase: GDR74_05735.
- Nicotinamide-beta-riboside <=> Nicotinamide. Nicotinamide-beta-riboside + Orthophosphate <=> Nicotinamide + alpha-D-Ribose 1-phosphate (R02294, EC 2.4.2.1). Catalysed by purine-nucleoside phosphorylase: GDR74_15185.
- Nicotinamide-beta-riboside <=> Nicotinamide D-ribonucleotide. Nicotinamide D-ribonucleotide + H2O <=> Nicotinamide-beta-riboside + Orthophosphate (R02323, EC 3.1.3.5). Catalysed by 5'/3'-nucleotidase: surE; 5'-nucleotidase / UDP-sugar diphosphatase: GDR74_03750.
- Nicotinamide D-ribonucleotide <=> NAD+. NAD+ + H2O <=> AMP + Nicotinamide D-ribonucleotide (R00103, EC 3.6.1.22, 3.6.1.9). Catalysed by NAD+ diphosphatase: nudC; nucleoside triphosphate diphosphatase: mazG.
- Nicotinamide D-ribonucleotide <=> NAD+. ATP + Nicotinamide D-ribonucleotide <=> Diphosphate + NAD+ (R00137, EC 2.7.7.18). Catalysed by nicotinate-nucleotide adenylyltransferase: GDR74_03320.
- Nicotinamide D-ribonucleotide <=> Nicotinate D-ribonucleotide. Nicotinamide D-ribonucleotide + H2O <=> Nicotinate D-ribonucleotide + Ammonia (R02322, EC 3.5.1.42). Catalysed by nicotinamide-nucleotide amidase: GDR74_09540.
- 2,4-Diketo-3-deoxy-L-fuconate <=> (S)-Lactate. 2,4-Diketo-3-deoxy-L-fuconate + H2O <=> (S)-Lactate + Pyruvate (R10691, EC 3.7.1.26). Catalysed by 2,4-didehydro-3-deoxy-L-rhamnonate hydrolase: GDR74_09985.
- Deoxycytidine <=> Deoxyuridine. Deoxycytidine + H2O <=> Deoxyuridine + Ammonia (R02485, EC 3.5.4.5). Catalysed by cytidine deaminase: GDR74_15190.
- Deoxyuridine <=> dUMP. ATP + Deoxyuridine <=> ADP + dUMP (R02099, EC 2.7.1.21). Catalysed by thymidine kinase: GDR74_02560.
- Deoxyuridine <=> dUMP. dUMP + H2O <=> Deoxyuridine + Orthophosphate (R02102, EC 3.1.3.5, 3.1.3.89). Catalysed by 5'/3'-nucleotidase: surE; 5'-nucleotidase: GDR74_06320; 5'-nucleotidase / UDP-sugar diphosphatase: GDR74_03750.
- Deoxyuridine <=> Uracil. Deoxyuridine + Orthophosphate <=> Uracil + 2-Deoxy-D-ribose 1-phosphate (R02484, EC 2.4.2.4, 2.4.2.1). Catalysed by thymidine phosphorylase: deoA; purine-nucleoside phosphorylase: GDR74_15185.
- (R)-Lactaldehyde <=> Methylglyoxal. (R)-Lactaldehyde + NAD+ <=> Methylglyoxal + NADH + H+ (R02527, EC 1.1.1.79). Catalysed by glyoxylate/hydroxypyruvate reductase: GDR74_15170.
- (R)-S-Lactoylglutathione <=> Methylglyoxal. (R)-S-Lactoylglutathione <=> Glutathione + Methylglyoxal (R02530, EC 4.4.1.5). Catalysed by lactoylglutathione lyase: GDR74_12965.
- beta-D-Fructose 6-phosphate <=> alpha-D-Glucose 6-phosphate. alpha-D-Glucose 6-phosphate <=> beta-D-Fructose 6-phosphate (R02740, EC 5.3.1.9). Catalysed by glucose-6-phosphate isomerase: GDR74_05515.
- 2-Deoxy-D-ribose 1-phosphate <=> 2-Deoxy-D-ribose 5-phosphate (R02749, EC 5.4.2.7). Catalysed by phosphopentomutase: GDR74_15130.
- 2-Deoxy-D-ribose 5-phosphate <=> D-Glyceraldehyde 3-phosphate. 2-Deoxy-D-ribose 5-phosphate <=> D-Glyceraldehyde 3-phosphate + Acetaldehyde (R01066, EC 4.1.2.4). Catalysed by deoxyribose-phosphate aldolase: deoC (GDR74_15180).
- 3-Oxoacyl-[acyl-carrier protein] <=> (3R)-3-Hydroxyacyl-[acyl-carrier protein]. (3R)-3-Hydroxyacyl-[acyl-carrier protein] + NADP+ <=> 3-Oxoacyl-[acyl-carrier protein] + NADPH + H+ (R02767, EC 1.1.1.100). Catalysed by 3-oxoacyl-[acyl-carrier protein] reductase: GDR74_01905, GDR74_02280, GDR74_08005, fabG, GDR74_16600.
- (3R)-3-Hydroxyacyl-[acyl-carrier protein] <=> trans-2,3-Dehydroacyl-[acyl-carrier protein]. (3R)-3-Hydroxyacyl-[acyl-carrier protein] <=> trans-2,3-Dehydroacyl-[acyl-carrier protein] + H2O (R10208, EC 4.2.1.59). Catalysed by 3-hydroxyacyl-[acyl-carrier protein] dehydratase / trans-2-decenoyl-[acyl-carrier protein] isomerase: fabA; 3-hydroxyacyl-[acyl-carrier-protein] dehydratase: GDR74_01890, fabZ.
- UDP-N-acetylmuramoyl-L-alanine <=> UDP-N-acetylmuramoyl-L-alanyl-D-glutamate. ATP + UDP-N-acetylmuramoyl-L-alanine + D-Glutamate <=> ADP + Orthophosphate + UDP-N-acetylmuramoyl-L-alanyl-D-glutamate (R02783, EC 6.3.2.9). Catalysed by UDP-N-acetylmuramoylalanine--D-glutamate ligase: GDR74_13370.
- UDP-N-acetylmuramoyl-L-alanyl-gamma-D-glutamyl-L-lysine <=> UDPMurNAc(oyl-L-Ala-D-gamma-Glu-L-Lys-D-Ala-D-Ala). ATP + UDP-N-acetylmuramoyl-L-alanyl-gamma-D-glutamyl-L-lysine + D-Alanyl-D-alanine <=> ADP + Orthophosphate + UDPMurNAc(oyl-L-Ala-D-gamma-Glu-L-Lys-D-Ala-D-Ala) (R04573, EC 6.3.2.10). Catalysed by UDP-N-acetylmuramoyl-tripeptide--D-alanyl-D-alanine ligase: GDR74_13380.
- UDPMurNAc(oyl-L-Ala-D-gamma-Glu-L-Lys-D-Ala-D-Ala) <=> MurAc(oyl-L-Ala-D-gamma-Glu-L-Lys-D-Ala-D-Ala)-diphospho-undecaprenol. UDPMurNAc(oyl-L-Ala-D-gamma-Glu-L-Lys-D-Ala-D-Ala) + di-trans,poly-cis-Undecaprenyl phosphate <=> UMP + MurAc(oyl-L-Ala-D-gamma-Glu-L-Lys-D-Ala-D-Ala)-diphospho-undecaprenol (R05629, EC 2.7.8.13). Catalysed by phospho-N-acetylmuramoyl-pentapeptide-transferase: GDR74_13375.
- MurAc(oyl-L-Ala-D-gamma-Glu-L-Lys-D-Ala-D-Ala)-diphospho-undecaprenol <=> Undecaprenyl-diphospho-N-acetylmuramoyl-(N-acetylglucosamine)-L-alanyl-gamma-D-glutamyl-L-lysyl-D-alanyl-D-alanine. MurAc(oyl-L-Ala-D-gamma-Glu-L-Lys-D-Ala-D-Ala)-diphospho-undecaprenol + UDP-N-acetyl-alpha-D-glucosamine <=> Undecaprenyl-diphospho-N-acetylmuramoyl-(N-acetylglucosamine)-L-alanyl-gamma-D-glutamyl-L-lysyl-D-alanyl-D-alanine + UDP (R05662, EC 2.4.1.227). Catalysed by UDP-N-acetylglucosamine--N-acetylmuramyl-(pentapeptide) pyrophosphoryl-undecaprenol N-acetylglucosamine transferase: murG.
- XTP <=> Xanthosine 5'-phosphate. XTP + H2O <=> Xanthosine 5'-phosphate + Diphosphate (R02720, EC 3.6.1.66). Catalysed by XTP/dITP diphosphohydrolase: GDR74_15975.
- 5-Hydroxyindoleacetaldehyde <=> Serotonin. Serotonin + H2O + Oxygen <=> 5-Hydroxyindoleacetaldehyde + Ammonia + Hydrogen peroxide (R02908, EC 1.4.3.4). Catalysed by monoamine oxidase: GDR74_05735.
- Pantetheine <=> Pantetheine 4'-phosphate. ATP + Pantetheine <=> ADP + Pantetheine 4'-phosphate (R02971, EC 2.7.1.33). Catalysed by type I pantothenate kinase: GDR74_01275.
- UDP-N-acetylmuramoyl-L-alanine <=> UDP-N-acetylmuramate. ATP + UDP-N-acetylmuramate + L-Alanine <=> ADP + Orthophosphate + UDP-N-acetylmuramoyl-L-alanine (R03193, EC 6.3.2.8). Catalysed by UDP-N-acetylmuramate--alanine ligase: GDR74_13355.
- O-Acetyl-L-homoserine <=> L-Cystathionine. O-Acetyl-L-homoserine + L-Cysteine <=> L-Cystathionine + Acetate (R03217, EC 2.5.1.48). Catalysed by cystathionine gamma-synthase: GDR74_17270.
- 4-Trimethylammoniobutanal <=> 4-Trimethylammoniobutanoate. 4-Trimethylammoniobutanal + NAD+ + H2O <=> 4-Trimethylammoniobutanoate + NADH + H+ (R03283, EC 1.2.1.3). Catalysed by aldehyde dehydrogenase (NAD+): GDR74_08010.
- 2-Carboxy-2,5-dihydro-5-oxofuran-2-acetate <=> 3-Carboxy-cis,cis-muconate (R03307, EC 5.5.1.2). Catalysed by 3-carboxy-cis,cis-muconate cycloisomerase: GDR74_12515.
- 3-Carboxy-cis,cis-muconate <=> 3,4-Dihydroxybenzoate. 3,4-Dihydroxybenzoate + Oxygen <=> 3-Carboxy-cis,cis-muconate (R01631, EC 1.13.11.3). Catalysed by protocatechuate 3,4-dioxygenase, alpha subunit: pcaG (GDR74_12530); protocatechuate 3,4-dioxygenase, beta subunit: pcaH (GDR74_12535).
- 2-Carboxy-2,5-dihydro-5-oxofuran-2-acetate <=> 2-Oxo-2,3-dihydrofuran-5-acetate. 2-Carboxy-2,5-dihydro-5-oxofuran-2-acetate <=> 2-Oxo-2,3-dihydrofuran-5-acetate + CO2 (R03470, EC 4.1.1.44). Catalysed by 4-carboxymuconolactone decarboxylase: pcaC (GDR74_12540).
- 2',3'-Cyclic AMP <=> 3'-AMP. 2',3'-Cyclic AMP + H2O <=> 3'-AMP (R03537, EC 3.1.4.16). Catalysed by 2',3'-cyclic-nucleotide 2'-phosphodiesterase / 3'-nucleotidase: GDR74_17265; 2',3'-cyclic-nucleotide 2'-phosphodiesterase: GDR74_04100.
- 3'-AMP <=> Adenosine. 3'-AMP + H2O <=> Adenosine + Orthophosphate (R01562, EC 3.1.3.6). Catalysed by 2',3'-cyclic-nucleotide 2'-phosphodiesterase / 3'-nucleotidase: GDR74_17265; 5'/3'-nucleotidase: surE.
- 2',3'-Cyclic UMP <=> 3'-UMP. 2',3'-Cyclic UMP + H2O <=> 3'-UMP (R03538, EC 3.1.4.16). Catalysed by 2',3'-cyclic-nucleotide 2'-phosphodiesterase / 3'-nucleotidase: GDR74_17265; 2',3'-cyclic-nucleotide 2'-phosphodiesterase: GDR74_04100.
- 3'-UMP <=> Uridine. 3'-UMP + H2O <=> Uridine + Orthophosphate (R01877, EC 3.1.3.6). Catalysed by 2',3'-cyclic-nucleotide 2'-phosphodiesterase / 3'-nucleotidase: GDR74_17265; 5'/3'-nucleotidase: surE.
- Carbamate <=> Carbamoyl phosphate. ATP + Carbamate <=> ADP + Carbamoyl phosphate (R01395, EC 6.3.5.5). Catalysed by carbamoyl-phosphate synthase large subunit: carB; carbamoyl-phosphate synthase small subunit: carA.
- L-Selenocysteine <=> L-Alanine + Hydrogen selenide. L-Selenocysteine + Reduced acceptor <=> Hydrogen selenide + L-Alanine + Acceptor (R03599, EC 4.4.1.16). Catalysed by cysteine desulfurase / selenocysteine lyase: sufS (GDR74_09080).
- Aminoacetone <=> Methylglyoxal. Aminoacetone + H2O + Oxygen <=> Methylglyoxal + Ammonia + Hydrogen peroxide (R02529, EC 1.4.3.4). Catalysed by monoamine oxidase: GDR74_05735.
- Glutaminyl-tRNA <=> L-Glutamyl-tRNA(Gln). Glutaminyl-tRNA + L-Glutamate + Orthophosphate + ADP <=> L-Glutamyl-tRNA(Gln) + L-Glutamine + ATP + H2O (R03905, EC 6.3.5.7). Catalysed by aspartyl-tRNA(Asn)/glutamyl-tRNA(Gln) amidotransferase subunit A: GDR74_03225, gatA (GDR74_08415), GDR74_12490; aspartyl-tRNA(Asn)/glutamyl-tRNA(Gln) amidotransferase subunit B: gatB (GDR74_08440); aspartyl-tRNA(Asn)/glutamyl-tRNA(Gln) amidotransferase subunit C: gatC (GDR74_08410).
- 2',3'-Cyclic CMP <=> 3'-CMP. 2',3'-Cyclic CMP + H2O <=> 3'-CMP (R03929, EC 3.1.4.16). Catalysed by 2',3'-cyclic-nucleotide 2'-phosphodiesterase / 3'-nucleotidase: GDR74_17265; 2',3'-cyclic-nucleotide 2'-phosphodiesterase: GDR74_04100.
- 3'-CMP <=> Cytidine. 3'-CMP + H2O <=> Cytidine + Orthophosphate (R02370, EC 3.1.3.6). Catalysed by 2',3'-cyclic-nucleotide 2'-phosphodiesterase / 3'-nucleotidase: GDR74_17265; 5'/3'-nucleotidase: surE.
- 2-Hydroxyglutarate <=> 2-Hydroxyglutaryl-CoA. Acetyl-CoA + 2-Hydroxyglutarate <=> Acetate + 2-Hydroxyglutaryl-CoA (R04000, EC 2.8.3.12). Catalysed by glutaconate CoA-transferase, subunit A: GDR74_12525; glutaconate CoA-transferase, subunit B: GDR74_12520.
- 3-Hydroxyisovaleryl-CoA <=> 3-Methylcrotonyl-CoA. 3-Hydroxyisovaleryl-CoA <=> 3-Methylcrotonyl-CoA + H2O (R04137, EC 4.2.1.17). Catalysed by enoyl-CoA hydratase: GDR74_18045; 3-hydroxyacyl-CoA dehydrogenase / enoyl-CoA hydratase / 3-hydroxybutyryl-CoA epimerase: GDR74_04650.
- (2S,3S)-3-Hydroxy-2-methylbutanoyl-CoA <=> 2-Methylacetoacetyl-CoA. (2S,3S)-3-Hydroxy-2-methylbutanoyl-CoA + NAD+ <=> 2-Methylacetoacetyl-CoA + NADH + H+ (R04203, EC 1.1.1.35). Catalysed by 3-hydroxyacyl-CoA dehydrogenase / enoyl-CoA hydratase / 3-hydroxybutyryl-CoA epimerase: GDR74_04650.
- (2S,3S)-3-Hydroxy-2-methylbutanoyl-CoA <=> 2-Methylbut-2-enoyl-CoA. (2S,3S)-3-Hydroxy-2-methylbutanoyl-CoA <=> 2-Methylbut-2-enoyl-CoA + H2O (R04204, EC 4.2.1.17). Catalysed by enoyl-CoA hydratase: GDR74_18045; 3-hydroxyacyl-CoA dehydrogenase / enoyl-CoA hydratase / 3-hydroxybutyryl-CoA epimerase: GDR74_04650.
- 2-Methylbut-2-enoyl-CoA <=> (S)-2-Methylbutanoyl-CoA. (S)-2-Methylbutanoyl-CoA + Acceptor <=> 2-Methylbut-2-enoyl-CoA + Reduced acceptor (R03172, EC 1.3.8.1, 1.3.8.7). Catalysed by butyryl-CoA dehydrogenase: GDR74_07540; acyl-CoA dehydrogenase: GDR74_09790.
- 3-(3-Hydroxyphenyl)propanoic acid <=> 3-(2,3-Dihydroxyphenyl)propanoate. 3-(3-Hydroxyphenyl)propanoic acid + Oxygen + NADH + H+ <=> 3-(2,3-Dihydroxyphenyl)propanoate + H2O + NAD+ (R06786, EC 1.14.13.127). Catalysed by 3-(3-hydroxy-phenyl)propionate hydroxylase: GDR74_05040.
- 5-Hydroxyindoleacetaldehyde <=> 5-Hydroxyindoleacetate. 5-Hydroxyindoleacetaldehyde + NAD+ + H2O <=> 5-Hydroxyindoleacetate + H+ + NADH (R04903, EC 1.2.1.3). Catalysed by aldehyde dehydrogenase (NAD+): GDR74_08010.
- 5-Hydroxykynurenamine <=> 4,6-Dihydroxyquinoline. 5-Hydroxykynurenamine + H2O + Oxygen <=> 4,6-Dihydroxyquinoline + Ammonia + Hydrogen peroxide + H2O (R04908, EC 1.4.3.4). Catalysed by monoamine oxidase: GDR74_05735.
- L-Selenocysteine <=> L-Selenocystathionine. O-Phosphorylhomoserine + L-Selenocysteine <=> L-Selenocystathionine + Orthophosphate (R04944, EC 2.5.1.48). Catalysed by cystathionine gamma-synthase: GDR74_17270.
- L-Selenocystathionine <=> Selenohomocysteine. L-Selenocystathionine + H2O <=> Selenohomocysteine + Ammonia + Pyruvate (R04941, EC 4.4.1.13). Catalysed by cysteine-S-conjugate beta-lyase: metC.
- Selenohomocysteine <=> L-Selenomethionine. Selenohomocysteine + 5-Methyltetrahydropteroyltri-L-glutamate <=> L-Selenomethionine + Tetrahydropteroyltri-L-glutamate (R09365, EC 2.1.1.13). Catalysed by 5-methyltetrahydrofolate--homocysteine methyltransferase: metH.
- L-Selenomethionine <=> Methaneselenol. L-Selenomethionine + H2O <=> Methaneselenol + Ammonia + 2-Oxobutanoate (R04770, EC 4.4.1.11). Catalysed by methionine-gamma-lyase: GDR74_07940.
- L-Selenomethionine <=> Selenomethionyl-tRNA(Met). ATP + L-Selenomethionine + tRNA(Met) <=> AMP + Diphosphate + Selenomethionyl-tRNA(Met) (R04773, EC 6.1.1.10). Catalysed by methionyl-tRNA synthetase: GDR74_09625, GDR74_12450.
- L-Selenocysteine <=> L-Selenocystathionine. O-Succinyl-L-homoserine + L-Selenocysteine <=> L-Selenocystathionine + Succinate (R04946, EC 2.5.1.48). Catalysed by cystathionine gamma-synthase: GDR74_17270.
- 2',3'-Cyclic GMP <=> Guanosine 3'-phosphate. 2',3'-Cyclic GMP + H2O <=> Guanosine 3'-phosphate (R05135, EC 3.1.4.16). Catalysed by 2',3'-cyclic-nucleotide 2'-phosphodiesterase / 3'-nucleotidase: GDR74_17265; 2',3'-cyclic-nucleotide 2'-phosphodiesterase: GDR74_04100.
- Guanosine 3'-phosphate <=> Guanosine. Guanosine 3'-phosphate + H2O <=> Guanosine + Orthophosphate (R02148, EC 3.1.3.6). Catalysed by 2',3'-cyclic-nucleotide 2'-phosphodiesterase / 3'-nucleotidase: GDR74_17265; 5'/3'-nucleotidase: surE.
- trans-3-Chloroacrylic acid <=> trans-3-Chloroallyl aldehyde. trans-3-Chloroallyl aldehyde + H2O <=> trans-3-Chloroacrylic acid + 2 H+ (R05237, EC 1.2.1.3). Catalysed by aldehyde dehydrogenase (NAD+): GDR74_08010.
- trans-3-Chloroallyl aldehyde <=> trans-3-Chloro-2-propene-1-ol. trans-3-Chloro-2-propene-1-ol + NAD+ <=> trans-3-Chloroallyl aldehyde + NADH + H+ (R05233, EC 1.1.1.1). Catalysed by S-(hydroxymethyl)glutathione dehydrogenase / alcohol dehydrogenase: GDR74_17735; alcohol dehydrogenase, propanol-preferring: GDR74_00645.
- trans-3-Chloro-2-propene-1-ol <=> trans-1,3-Dichloropropene. trans-1,3-Dichloropropene + H2O <=> trans-3-Chloro-2-propene-1-ol + Hydrochloric acid (R05367, EC 3.8.1.5). Catalysed by haloalkane dehalogenase: GDR74_01360.
- cis-3-Chloroacrylic acid <=> cis-3-Chloroallyl aldehyde. cis-3-Chloroallyl aldehyde + H2O <=> cis-3-Chloroacrylic acid + 2 H+ (R05238, EC 1.2.1.3). Catalysed by aldehyde dehydrogenase (NAD+): GDR74_08010.
- cis-3-Chloroallyl aldehyde <=> cis-3-Chloro-2-propene-1-ol. cis-3-Chloro-2-propene-1-ol + NAD+ <=> cis-3-Chloroallyl aldehyde + NADH + H+ (R05234, EC 1.1.1.1). Catalysed by S-(hydroxymethyl)glutathione dehydrogenase / alcohol dehydrogenase: GDR74_17735; alcohol dehydrogenase, propanol-preferring: GDR74_00645.
- cis-3-Chloro-2-propene-1-ol <=> cis-1,3-Dichloropropene. cis-1,3-Dichloropropene + H2O <=> cis-3-Chloro-2-propene-1-ol + Hydrochloric acid (R05368, EC 3.8.1.5). Catalysed by haloalkane dehalogenase: GDR74_01360.
- Chloroacetic acid <=> Chloroacetaldehyde. Chloroacetaldehyde + NAD+ + H2O <=> Chloroacetic acid + NADH + H+ (R05286, EC 1.2.1.3). Catalysed by aldehyde dehydrogenase (NAD+): GDR74_08010.
- 2-Chloroethanol <=> 1,2-Dichloroethane. 1,2-Dichloroethane + H2O <=> 2-Chloroethanol + Hydrochloric acid (R05284, EC 3.8.1.5). Catalysed by haloalkane dehalogenase: GDR74_01360.
- Chloroacetic acid <=> Glycolate. Chloroacetic acid + H2O <=> Glycolate + Hydrochloric acid (R05287, EC 3.8.1.2, 3.8.1.3). Catalysed by 2-haloacid dehalogenase: GDR74_06870, GDR74_15755; haloacetate dehalogenase: GDR74_05560.
- cis-2-Chloro-4-carboxymethylenebut-2-en-1,4-olide <=> 2-Chloromaleylacetate. cis-2-Chloro-4-carboxymethylenebut-2-en-1,4-olide + H2O <=> 2-Chloromaleylacetate (R05511, EC 3.1.1.45). Catalysed by carboxymethylenebutenolidase: GDR74_03035, GDR74_10580.
- 4-Chlorocatechol <=> 5-Chloro-2-hydroxymuconic semialdehyde. 4-Chlorocatechol + Oxygen <=> 5-Chloro-2-hydroxymuconic semialdehyde (R05406, EC 1.13.11.2). Catalysed by catechol 2,3-dioxygenase: GDR74_04685.
- L-Allothreonine <=> Glycine. L-Allothreonine <=> Glycine + Acetaldehyde (R06171, EC 4.1.2.48). Catalysed by threonine aldolase: GDR74_03810.
- 3-Fluoro-cis,cis-muconate <=> 4-Fluoromuconolactone (R08116, EC 5.5.1.1). Catalysed by muconate cycloisomerase: GDR74_03145.
- 4-Fluoromuconolactone <=> 2-Maleylacetate. 4-Fluoromuconolactone + H2O <=> 2-Maleylacetate + Hydrofluoric acid (R08121, EC 3.1.1.45). Catalysed by carboxymethylenebutenolidase: GDR74_03035, GDR74_10580.
- 1D-chiro-Inositol <=> 1-Keto-D-chiro-inositol. 1D-chiro-Inositol + NAD+ <=> 1-Keto-D-chiro-inositol + NADH + H+ (R09951, EC 1.1.1.369). Catalysed by myo-inositol 2-dehydrogenase / D-chiro-inositol 1-dehydrogenase: iolG.
- Linamarin <=> Acetone cyanohydrin. Linamarin + H2O <=> Acetone cyanohydrin + beta-D-Glucose (R10040, EC 3.2.1.21). Catalysed by beta-glucosidase: GDR74_15680, GDR74_17455; beta-glucosidase: GDR74_09620.
- 2-Dehydro-3-deoxy-L-fuconate <=> 2,4-Diketo-3-deoxy-L-fuconate. 2-Dehydro-3-deoxy-L-fuconate + NAD+ <=> 2,4-Diketo-3-deoxy-L-fuconate + NADH + H+ (R10690, EC 1.1.1.434). Catalysed by 2-dehydro-3-deoxy-L-fuconate 4-dehydrogenase: GDR74_03580.
- (S)-2-Aminobutanoate <=> 2-Oxobutanoate. (S)-2-Aminobutanoate + 2-Oxoglutarate <=> 2-Oxobutanoate + L-Glutamate (R10991, EC 2.6.1.42). Catalysed by branched-chain amino acid aminotransferase: GDR74_06875, GDR74_14105.
- (S)-2-Aminobutanoate <=> gamma-L-Glutamyl-L-2-aminobutyrate. ATP + L-Glutamate + (S)-2-Aminobutanoate <=> ADP + Orthophosphate + gamma-L-Glutamyl-L-2-aminobutyrate (R10993, EC 6.3.2.2). Catalysed by glutamate---cysteine ligase: GDR74_05645.
- gamma-L-Glutamyl-L-2-aminobutyrate <=> Ophthalmate. ATP + gamma-L-Glutamyl-L-2-aminobutyrate + Glycine <=> ADP + Orthophosphate + Ophthalmate (R10994, EC 6.3.2.3). Catalysed by glutathione synthase: gshB.
- Oxamate <=> Oxalate. Oxamate + H2O <=> Oxalate + Ammonia (R11617, EC 3.5.1.126). Catalysed by oxamate amidohydrolase: GDR74_03715.
- H. pylori KDO2-lipid IVA <=> Stearoyl-KDO2-lipid IVA. Octadecanoyl-[acyl-carrier protein] + H. pylori KDO2-lipid IVA <=> Stearoyl-KDO2-lipid IVA + Acyl-carrier protein (R12193, EC 2.3.1.-). Catalysed by Kdo2-lipid IVA lauroyltransferase/acyltransferase: GDR74_01925.
- Acyl-[acyl-carrier protein] <=> Acyl phosphate. Acyl-[acyl-carrier protein] + Orthophosphate <=> Acyl phosphate + Acyl-carrier protein (R12240, EC 2.3.1.274). Catalysed by phosphate acyltransferase: plsX (GDR74_10295).
- Daidzin <=> Daidzein. Daidzin + H2O <=> Daidzein + beta-D-Glucose (R13051, EC 3.2.1.21). Catalysed by beta-glucosidase: GDR74_15680, GDR74_17455; beta-glucosidase: GDR74_09620.
- Acyl-[acyl-carrier protein] + Malonyl-[acyl-carrier protein] <=> 3-Oxoacyl-[acyl-carrier protein] + CO2 + Acyl-carrier protein (R02768, EC 2.3.1.179, 2.3.1.41). Catalysed by 3-oxoacyl-[acyl-carrier-protein] synthase I: fabB; 3-oxoacyl-[acyl-carrier-protein] synthase II: GDR74_01895, GDR74_01900, fabF.
- 1,3,4,6-Tetrachloro-1,4-cyclohexadiene + H2O <=> 2,4,5-Trichloro-2,5-cyclohexadiene-1-ol + Hydrochloric acid (R05369, EC 3.8.1.5). Catalysed by haloalkane dehalogenase: GDR74_01360.
- 2,4,5-Trichloro-2,5-cyclohexadiene-1-ol + H2O <=> 2,5-Dichloro-2,5-cyclohexadiene-1,4-diol + Hydrochloric acid (R05370, EC 3.8.1.5). Catalysed by haloalkane dehalogenase: GDR74_01360.

Other genes on the map
- ccoN (GDR74_07705): cytochrome-c oxidase, cbb3-type subunit I [K00404; EC 7.1.1.9]
- ccoO (GDR74_07700): cytochrome-c oxidase, cbb3-type subunit II [K00405]
- ccoP (GDR74_07690): cytochrome-c oxidase, cbb3-type subunit III [K00406]
- GDR74_15470: cytochrome C [K00406]
- GDR74_07695: CcoQ/FixQ family Cbb3-type cytochrome c oxidase assembly chaperone [K00407]
- GDR74_14295: cytochrome b [K00410]
- petA (GDR74_14300): ubiquinol-cytochrome c reductase iron-sulfur subunit [K00411; EC 7.1.1.8]
- GDR74_14290: cytochrome c1 [K00413]
- GDR74_06045: F0F1 ATP synthase subunit A [K02108]
- GDR74_06030: ATP F0F1 synthase subunit B [K02109]
- GDR74_06035: F0F1 ATP synthase subunit B' [K02109]
- GDR74_06040: F0F1 ATP synthase subunit C [K02110]
- GDR74_02585: F0F1 ATP synthase subunit alpha [K02111; EC 7.1.2.2, 7.2.2.1]
- atpD (GDR74_02595): F0F1 ATP synthase subunit beta [K02112; EC 7.1.2.2, 7.2.2.1]
- GDR74_02580: F0F1 ATP synthase subunit delta [K02113]
- atpC (GDR74_00350): ATP synthase F1 subunit epsilon [K02114]
- GDR74_02600: F0F1 ATP synthase subunit epsilon [K02114]
- GDR74_02590: F0F1 ATP synthase subunit gamma [K02115]
- GDR74_05945: cytochrome c oxidase assembly protein [K02258]
- ctaD (GDR74_05955): cytochrome c oxidase subunit I [K02274; EC 7.1.1.9]
- GDR74_15660: cytochrome C oxidase subunit I [K02274; EC 7.1.1.9]
- coxB (GDR74_05960): cytochrome c oxidase subunit II [K02275; EC 7.1.1.9]
- coxB (GDR74_15475): cytochrome c oxidase subunit II [K02275; EC 7.1.1.9]
- GDR74_15665: cytochrome C oxidase subunit II [K02275; EC 7.1.1.9]
- GDR74_05940: cytochrome c oxidase subunit 3 [K02276; EC 7.1.1.9]
- GDR74_15485: cytochrome C oxidase subunit III [K02276; EC 7.1.1.9]
- GDR74_06385: hypothetical protein [K02638]
- GDR74_13390: penicillin-binding protein 2 [K03587; EC 3.4.16.4]
- mtgA (GDR74_17010): monofunctional biosynthetic peptidoglycan transglycosylase [K03814; EC 2.4.99.28]
- GDR74_00985: PBP1A family penicillin-binding protein [K05366; EC 2.4.99.28, 3.4.16.4]
- GDR74_09025: PBP1A family penicillin-binding protein [K05366; EC 2.4.99.28, 3.4.16.4]
- GDR74_13215: PBP1A family penicillin-binding protein [K05366; EC 2.4.99.28, 3.4.16.4]
- pbpC (GDR74_04820): penicillin-binding protein 1C [K05367; EC 2.4.99.28]
- GDR74_09640: D-alanyl-D-alanine carboxypeptidase [K07258; EC 3.4.16.4]
- GDR74_00620: c-type cytochrome [K08738]
- GDR74_05305: c-type cytochrome [K08738]
- GDR74_15090: c-type cytochrome [K08738]
- ctaD (GDR74_15480): cytochrome c oxidase subunit I [K15408; EC 7.1.1.9]
- GDR74_00280: alpha-glucosidase [K15922; EC 3.2.1.199]
- GDR74_15465: quinoprotein dehydrogenase-associated putative ABC transporter substrate-binding protein [K16254]
- GDR74_13720: AGE family epimerase/isomerase [K18479; EC 5.3.1.31]

Modules complete in this genome
- Valine/isoleucine biosynthesis, pyruvate => valine / 2-oxobutanoate => isoleucine (M00019)
- Serine biosynthesis, glycerate-3P => serine (M00020)
- Cysteine biosynthesis, serine => cysteine (M00021)
- Tryptophan biosynthesis, chorismate => tryptophan (M00023)
- Histidine biosynthesis, PRPP => histidine (M00026)
- Ornithine biosynthesis, glutamate => ornithine (M00028)
- De novo purine biosynthesis, PRPP + glutamine => IMP (M00048)
- Adenine ribonucleotide biosynthesis, IMP => ADP,ATP (M00049)
- Guanine ribonucleotide biosynthesis, IMP => GDP,GTP (M00050)
- Pyrimidine ribonucleotide biosynthesis, UMP => UDP/UTP,CDP/CTP (M00052)
- Cytochrome c oxidase, cbb3-type (M00156)
- Polyamine biosynthesis, arginine => ornithine => putrescine (M00134)
- beta-Oxidation, acyl-CoA synthesis (M00086)
- Histidine degradation, histidine => N-formiminoglutamate => glutamate (M00045)
- NADH:quinone oxidoreductase, prokaryotes (M00144)
- Succinate dehydrogenase, prokaryotes (M00149)
- Citrate cycle, first carbon oxidation, oxaloacetate => 2-oxoglutarate (M00010)
- Citrate cycle, second carbon oxidation, 2-oxoglutarate => oxaloacetate (M00011)
- Glyoxylate cycle (M00012)
- Glycolysis, core module involving three-carbon compounds (M00002)
- Gluconeogenesis, oxaloacetate => fructose-6P (M00003)
- PRPP biosynthesis, ribose-5P => PRPP (M00005)
- Glycolysis (Embden-Meyerhof pathway), glucose => pyruvate (M00001)
- Glutathione biosynthesis, glutamate => glutathione (M00118)
- Pentose phosphate pathway, non-oxidative phase, fructose-6P => ribose-5P (M00007)
- Citrate cycle (TCA cycle, Krebs cycle) (M00009)
- Proline biosynthesis, glutamate => proline (M00015)
- Lysine biosynthesis, succinyl-DAP pathway, aspartate => lysine (M00016)
- Methionine biosynthesis, aspartate => homoserine => methionine (M00017)
- Threonine biosynthesis, aspartate => homoserine => threonine (M00018)
- Coenzyme A biosynthesis, pantothenate => CoA (M00120)
- Propanoyl-CoA metabolism, propanoyl-CoA => succinyl-CoA (M00741)
- Cytochrome bc1 complex respiratory unit (M00151)
- Cytochrome c oxidase, prokaryotes (M00155)
- UDP-Glc biosynthesis, Glc => UDP-Glc (M00549)
- Glycine cleavage system (M00621)
- Isoleucine biosynthesis, threonine => 2-oxobutanoate => isoleucine (M00570)
- F-type ATPase, prokaryotes and chloroplasts (M00157)
- Phosphate acetyltransferase-acetate kinase pathway, acetyl-CoA => acetate (M00579)
- Leucine biosynthesis, 2-oxoisovalerate => 2-oxoisocaproate (M00432)
- Fatty acid biosynthesis, initiation (M00082)
- Fatty acid biosynthesis, elongation (M00083)
- Pyruvate oxidation, pyruvate => acetyl-CoA (M00307)
- Phosphatidylcholine (PC) biosynthesis, PE => PC (M00091)
- Phosphatidylethanolamine (PE) biosynthesis, PA => PS => PE (M00093)
- CAM (Crassulacean acid metabolism), light (M00169)
- Arginine biosynthesis, ornithine => arginine (M00844)
- dTDP-L-Rha biosynthesis, Glc-1P => dTDP-L-Rha (M00793)
- Lipoic acid biosynthesis, plants and bacteria, octanoyl-ACP => dihydrolipoyl-E2/H (M00881)
- Molybdenum cofactor biosynthesis, GTP => molybdenum cofactor (M00880)
- Proline degradation, proline => glutamate (M00970)
- Guanine ribonucleotide degradation, GMP => Urate (M00959)
- UDP-GlcNAc biosynthesis, prokaryotes, Fru-6P => UDP-GlcNAc (M00909)
- Adenine ribonucleotide degradation, AMP => Urate (M00958)
- UDP-MurNAc biosynthesis, Fru-6P => UDP-MurNAc (M00995)
- UDP-GlcA/GalA biosynthesis, UDP-Glc => UDP-GlcA => UDP-GalA (M00999)
- UDP-ManNAcA biosynthesis, UDP-GlcNAc => UDP-ManNAcA (M01014)
- UDP-Galf biosynthesis, UDP-Glc => UDP-Galf (M01004)

Related pathways
- Glycolysis / Gluconeogenesis; Citrate cycle (TCA cycle); Pentose phosphate pathway; Pentose and glucuronate interconversions; Fructose and mannose metabolism; Galactose metabolism; Ascorbate and aldarate metabolism; Fatty acid biosynthesis; Fatty acid degradation; Ubiquinone and other terpenoid-quinone biosynthesis; Oxidative phosphorylation; Arginine biosynthesis; Purine metabolism; Pyrimidine metabolism; Alanine, aspartate and glutamate metabolism; Glycine, serine and threonine metabolism; Monobactam biosynthesis; Cysteine and methionine metabolism; Valine, leucine and isoleucine degradation; Valine, leucine and isoleucine biosynthesis; Lysine biosynthesis; Lysine degradation; Arginine and proline metabolism; Carbapenem biosynthesis; Histidine metabolism; Tyrosine metabolism; Phenylalanine metabolism; Chlorocyclohexane and chlorobenzene degradation; Benzoate degradation; Fluorobenzoate degradation; Tryptophan metabolism; Phenylalanine, tyrosine and tryptophan biosynthesis; Novobiocin biosynthesis; Phenazine biosynthesis; beta-Alanine metabolism; Taurine and hypotaurine metabolism; Selenocompound metabolism; Cyanoamino acid metabolism; D-Amino acid metabolism; Glutathione metabolism; Starch and sucrose metabolism; Amino sugar and nucleotide sugar metabolism; Streptomycin biosynthesis; Polyketide sugar unit biosynthesis; Acarbose and validamycin biosynthesis; Lipopolysaccharide biosynthesis; O-Antigen nucleotide sugar biosynthesis; Exopolysaccharide biosynthesis; Peptidoglycan biosynthesis; Teichoic acid biosynthesis; Glycerolipid metabolism; Inositol phosphate metabolism; Glycerophospholipid metabolism; Pyruvate metabolism; Xylene degradation; Toluene degradation; Polycyclic aromatic hydrocarbon degradation; Chloroalkane and chloroalkene degradation; Naphthalene degradation; Aminobenzoate degradation; Glyoxylate and dicarboxylate metabolism; Nitrotoluene degradation; Propanoate metabolism; Styrene degradation; Butanoate metabolism; C5-Branched dibasic acid metabolism; One carbon pool by folate; Methane metabolism; Carbon fixation by Calvin cycle; Other carbon fixation pathways; Thiamine metabolism; Riboflavin metabolism; Vitamin B6 metabolism; Nicotinate and nicotinamide metabolism; Pantothenate and CoA biosynthesis; Biotin metabolism; Lipoic acid metabolism; Folate biosynthesis; Porphyrin metabolism; Terpenoid backbone biosynthesis; Carotenoid biosynthesis; Pinene, camphor and geraniol degradation; Nitrogen metabolism; Sulfur metabolism; Caprolactam degradation; Degradation of flavonoids; Biosynthesis of various plant secondary metabolites; Biosynthesis of unsaturated fatty acids
